One subsystem of filtered-Reactions.tbl (DriesClose/Validation-PaRMMoSaHN), a genome-scale metabolic model of an organism or community that the file does not name: 3 reactions and 1 gene.

1. Dimethylallyl-diphosphate:isopentenyl-diphosphate, EC 2.5.1.1
   Isopentenyldiphosphate + DMAPP <=> H+ + PPi + Geranyldiphosphate  (cytosol)
   Genes: NOEMGP_07475
   KEGG R01658; MetaNetX MNXR97512

2. Geranyl-diphosphate:isopentenyl-diphosphate geranyltrans-transferase, EC 2.5.1.10
   Isopentenyldiphosphate + Geranyldiphosphate => H+ + PPi + Farnesyldiphosphate  (cytosol)
   Genes: NOEMGP_07475
   KEGG R02003; MetaNetX MNXR99634

3. trans,trans-Farnesyl-diphosphate:isopentenyl-diphosphate farnesyltranstransferase, EC 2.5.1.29
   Isopentenyldiphosphate + Farnesyldiphosphate => H+ + PPi + Geranylgeranyl diphosphate  (cytosol)
   Genes: NOEMGP_07475
   KEGG R02061; MetaNetX MNXR99650

Subsystem: stellatic acid biosynthesis